Lactobacillus brevis DmCS_003 (Tjmoutinho/Lactobacillus): Reactions with no subsystem (part 1 of 3)
Organism: Levilactobacillus brevis
336 reactions and 221 genes.

1. N-Acyl-L-aspartate amidohydrolase (rxn00390_c), EC 3.5.1.15
   H2O + N-Acyl-L-aspartate ⇌ L-Aspartate + Carboxylic acid  (cytosol)
   Genes: 1580__SBML_DOT2SBML_DOT__peg_._1081

2. aminopeptidase (rxn12637_c), EC 3.4.13.18
   H2O + gly-asp-L ⇌ Glycine + L-Aspartate  (cytosol)
   Genes: (1580__SBML_DOT2SBML_DOT__peg_._1460 or 1580__SBML_DOT2SBML_DOT__peg_._1543) or 1580__SBML_DOT2SBML_DOT__peg_._348

3. Gly-Phe aminopeptidase (rxn12846_c), EC 3.4.11.2
   H2O + Gly-Phe ⇌ Glycine + L-Phenylalanine  (cytosol)
   Genes: (1580__SBML_DOT2SBML_DOT__peg_._1460 or 1580__SBML_DOT2SBML_DOT__peg_._1543) or 1580__SBML_DOT2SBML_DOT__peg_._348

4. aminopeptidase (rxn12641_c), EC 3.4.13.18
   H2O + L-alanylglycine ⇌ Glycine + L-Alanine  (cytosol)
   Genes: (1580__SBML_DOT2SBML_DOT__peg_._1460 or 1580__SBML_DOT2SBML_DOT__peg_._1543) or 1580__SBML_DOT2SBML_DOT__peg_._348

5. Gly-Try aminopeptidase (rxn12847_c), EC 3.4.11.2
   H2O + Gly-Tyr ⇌ Glycine + L-Tyrosine  (cytosol)
   Genes: (1580__SBML_DOT2SBML_DOT__peg_._1460 or 1580__SBML_DOT2SBML_DOT__peg_._1543) or 1580__SBML_DOT2SBML_DOT__peg_._348

6. aminopeptidase (rxn12646_c), EC 3.4.13.18
   H2O + Gly-Gln ⇌ Glycine + L-Glutamine  (cytosol)
   Genes: (1580__SBML_DOT2SBML_DOT__peg_._1460 or 1580__SBML_DOT2SBML_DOT__peg_._1543) or 1580__SBML_DOT2SBML_DOT__peg_._348

7. Gly-Cys aminopeptidase (rxn12844_c), EC 3.4.11.2
   H2O + Gly-Cys ⇌ Glycine + L-Cysteine  (cytosol)
   Genes: (1580__SBML_DOT2SBML_DOT__peg_._1460 or 1580__SBML_DOT2SBML_DOT__peg_._1543) or 1580__SBML_DOT2SBML_DOT__peg_._348

8. methionyl aminopeptidase (rxn12634_c)
   H2O + gly-glu-L ⇌ L-Glutamate + Glycine  (cytosol)
   Genes: (1580__SBML_DOT2SBML_DOT__peg_._1460 or 1580__SBML_DOT2SBML_DOT__peg_._1543) or 1580__SBML_DOT2SBML_DOT__peg_._348

9. 10-Formyltetrahydrofolate:L-glutamate ligase (ADP-forming) (rxn01210_c), EC 6.3.2.12, 6.3.2.17
   ATP + L-Glutamate + 10-Formyltetrahydrofolate → ADP + Phosphate + H+ + 10-Formyl-THF-L-glutamate  (cytosol)
   Genes: 1580__SBML_DOT2SBML_DOT__peg_._678 and 1580__SBML_DOT2SBML_DOT__peg_._678

10. methionyl aminopeptidase (rxn12640_c)
   H2O + ala-L-glu-L ⇌ L-Glutamate + L-Alanine  (cytosol)
   Genes: (1580__SBML_DOT2SBML_DOT__peg_._1460 or 1580__SBML_DOT2SBML_DOT__peg_._1543) or 1580__SBML_DOT2SBML_DOT__peg_._348

11. 4-Hydroxy-L-glutamate:2-oxoglutarate aminotransferase (rxn02339_c), EC 2.6.1.23
   2-Oxoglutarate + 4-Hydroxy-L-glutamate ⇌ L-Glutamate + 4-Hydroxy-2-oxoglutarate  (cytosol)
   Genes: 1580__SBML_DOT2SBML_DOT__peg_._1561 or 1580__SBML_DOT2SBML_DOT__peg_._217

12. ATP:L-glutamate 1-phosphotransferase (rxn00181_c), EC 2.7.2.13
   ATP + L-Glutamate + H+ ⇌ ADP + L-Glutamyl 1-phosphate  (cytosol)
   Genes: 1580__SBML_DOT2SBML_DOT__peg_._558

13. GramPositiveBiomass auto biomass (bio1)
   41.2914 ATP + 0.00793966 NAD + 0.00793966 NADP + 0.00793966 CoA + 0.00793966 FAD + 0.00793966 Pyridoxal phosphate + 0.00793966 S-Adenosyl-L-methionine + 0.261005 L-Glutamate + 0.00793966 Heme + 0.00793966 Mn2+ + 0.409331 Glycine + 0.00793966 Zn2+ + 0.267561 L-Alanine + 0.0424026 GTP + 0.323695 L-Lysine + 0.148326 L-Aspartate + 0.00793966 GSH + 0.00793966 Sulfate + 0.193398 L-Arginine + 0.0261242 CTP + 0.261005 L-Glutamine + 0.216753 L-Serine + 0.00793966 TPP + 0.00793966 Cu2+ + 0.113498 L-Methionine + 0.0282247 UTP + 0.00793966 Ca2+ + 0.0544956 L-Tryptophan + 0.176189 L-Phenylalanine + 41.257 H+ + 0.11104 L-Tyrosine + 0.056954 L-Cysteine + 0.00793966 Tetrahydrofolate + 0.00793966 Cl- + 0.34746 L-Leucine + 0.0146816 dATP + 0.00793966 Putrescine + 0.0819482 L-Histidine + 0.161028 L-Proline + 0.148326 L-Asparagine + 0.00793966 Co2+ + 0.307716 L-Valine + 0.186842 L-Threonine + 0.00793966 Calomide + 0.00793966 10-Formyltetrahydrofolate + 0.00793966 K+ + 0.00793966 Riboflavin + 0.012193 dGTP + 0.00793966 Mg + 0.00793966 Spermidine + 0.270429 L-Isoleucine + 0.00793966 5-Methyltetrahydrofolate + 0.012193 dCTP + 0.0146816 TTP + 0.00793966 Siroheme + 0.00180606 Bactoprenyl diphosphate + 0.00793966 Fe2+ + 0.00793966 fe3 + 0.00180606 tcam + 0.00793966 ACP + 0.00793966 2-Demethylmenaquinone 8 + 0.00793966 Menaquinone 8 + 0.00858713 phosphatidylethanolamine dioctadecanoyl + 0.00858713 Phosphatidylglycerol dioctadecanoyl + 0.00793966 Ubiquinone-8 + 0.00180606 Peptidoglycan polymer (n subunits) + 0.00180606 glycerol teichoic acid (n=45), linked, unsubstituted + 0.00180606 glycerol teichoic acid (n=45), linked, D-ala substituted + 0.00180606 glycerol teichoic acid (n=45), linked, glucose substituted + 0.00858713 Diisoheptadecanoylphosphatidylethanolamine + 0.00858713 Dianteisoheptadecanoylphosphatidylethanolamine + 0.00858713 Diisoheptadecanoylphosphatidylglycerol + 0.00858713 Dianteisoheptadecanoylphosphatidylglycerol + 0.00180606 Stearoyllipoteichoic acid (n=24), linked, unsubstituted + 0.00180606 Isoheptadecanoyllipoteichoic acid (n=24), linked, unsubstituted + 0.00180606 Anteisoheptadecanoyllipoteichoic acid (n=24), linked, unsubstituted + 0.00180606 Stearoyllipoteichoic acid (n=24), linked, glucose substituted + 0.00180606 Isoheptadecanoyllipoteichoic acid (n=24), linked, glucose substituted + 0.00180606 Anteisoheptadecanoyllipoteichoic acid (n=24), linked, glucose substituted + 0.00180606 Stearoyllipoteichoic acid (n=24), linked, N-acetyl-D-glucosamine + 0.00180606 Isoheptadecanoyllipoteichoic acid (n=24), linked, N-acetyl-D-glucosamine + 0.00180606 Anteisoheptadecanoyllipoteichoic acid (n=24), linked, N-acetyl-D-glucosamine + 0.00180606 Stearoyllipoteichoic acid (n=24), linked, D-alanine substituted + 0.00180606 Isoheptadecanoyllipoteichoic acid (n=24), linked, D-alanine substituted + 0.00180606 Anteisoheptadecanoyllipoteichoic acid (n=24), linked, D-alanine substituted + 0.00858713 Stearoylcardiolipin (B. subtilis) + 0.00858713 Isoheptadecanoylcardiolipin (B. subtilis) + 0.00858713 Anteisoheptadecanoylcardiolipin (B. subtilis) + Protein biosynthesis + DNA replication + RNA transcription → 45.354 H2O + 41.257 ADP + 41.2491 Phosphate + 0.184896 PPi + 0.00793966 Dimethylbenzimidazole + 0.00793966 Cobinamide + Biomass + 0.00793966 apo-ACP + 0.00722423 Peptidoglycan polymer (n-1 subunits)  (cytosol)

14. Teichoic acid (glucose substituted) export (rxn10195_c), EC 3.6.3.40
   Prenol-45n teichoic acid-glucose substituted + Peptidoglycan polymer (n-1 subunits) ⇌ H+ + Undecaprenylphosphate + glycerol teichoic acid (n=45), linked, glucose substituted  (cytosol)
   Genes: 1580__SBML_DOT2SBML_DOT__peg_._591 and 1580__SBML_DOT2SBML_DOT__peg_._78

15. Teichoic acid (unsubstituted) export (rxn10194_c), EC 3.6.3.40
   Prenol-45n teichoic acid + Peptidoglycan polymer (n-1 subunits) ⇌ H+ + Undecaprenylphosphate + glycerol teichoic acid (n=45), linked, unsubstituted  (cytosol)
   Genes: 1580__SBML_DOT2SBML_DOT__peg_._591 and 1580__SBML_DOT2SBML_DOT__peg_._78

16. Teichoic acid (D-alanine substituted) export (rxn10196_c), EC 3.6.3.40
   Prenol-45n teichoic acid-alanine substituted + Peptidoglycan polymer (n-1 subunits) ⇌ H+ + Undecaprenylphosphate + glycerol teichoic acid (n=45), linked, D-ala substituted  (cytosol)
   Genes: 1580__SBML_DOT2SBML_DOT__peg_._591 and 1580__SBML_DOT2SBML_DOT__peg_._78

17. Peptidoglycan subunit synthesis (rxn10199_c)
   Undecaprenyl-diphospho-N-acetylmuramoyl--N-acetylglucosamine-L-ala-D-glu-meso-2-6-diaminopimeloyl-D-ala-D-ala + Peptidoglycan polymer (n-1 subunits) ⇌ Bactoprenyl diphosphate + Peptidoglycan polymer (n subunits)  (cytosol)
   Genes: 1580__SBML_DOT2SBML_DOT__peg_._213 or 1580__SBML_DOT2SBML_DOT__peg_._2597

18. methionyl aminopeptidase (rxn12644_c)
   H2O + ala-L-Thr-L ⇌ L-Alanine + L-Threonine  (cytosol)
   Genes: (1580__SBML_DOT2SBML_DOT__peg_._1460 or 1580__SBML_DOT2SBML_DOT__peg_._1543) or 1580__SBML_DOT2SBML_DOT__peg_._348

19. aminopeptidase (rxn12639_c), EC 3.4.13.18
   H2O + Ala-Gln ⇌ L-Alanine + L-Glutamine  (cytosol)
   Genes: (1580__SBML_DOT2SBML_DOT__peg_._1460 or 1580__SBML_DOT2SBML_DOT__peg_._1543) or 1580__SBML_DOT2SBML_DOT__peg_._348

20. aminopeptidase (rxn12633_c), EC 3.4.13.18
   H2O + ala-L-asp-L ⇌ L-Alanine + L-Aspartate  (cytosol)
   Genes: (1580__SBML_DOT2SBML_DOT__peg_._1460 or 1580__SBML_DOT2SBML_DOT__peg_._1543) or 1580__SBML_DOT2SBML_DOT__peg_._348

21. aminopeptidase (rxn12642_c), EC 3.4.13.18
   H2O + Ala-His ⇌ L-Alanine + L-Histidine  (cytosol)
   Genes: (1580__SBML_DOT2SBML_DOT__peg_._1460 or 1580__SBML_DOT2SBML_DOT__peg_._1543) or 1580__SBML_DOT2SBML_DOT__peg_._348

22. methionyl aminopeptidase (rxn12636_c)
   H2O + H+ + met-L-ala-L ⇌ L-Alanine + L-Methionine  (cytosol)
   Genes: (1580__SBML_DOT2SBML_DOT__peg_._1460 or 1580__SBML_DOT2SBML_DOT__peg_._1543) or 1580__SBML_DOT2SBML_DOT__peg_._348

23. aminopeptidase (rxn12635_c), EC 3.4.13.18
   H2O + Gly-Met ⇌ Glycine + L-Methionine  (cytosol)
   Genes: (1580__SBML_DOT2SBML_DOT__peg_._1460 or 1580__SBML_DOT2SBML_DOT__peg_._1543) or 1580__SBML_DOT2SBML_DOT__peg_._348

24. Gly-Leu aminopeptidase (rxn12845_c), EC 3.4.11.2
   H2O + Gly-Leu ⇌ Glycine + L-Leucine  (cytosol)
   Genes: (1580__SBML_DOT2SBML_DOT__peg_._1460 or 1580__SBML_DOT2SBML_DOT__peg_._1543) or 1580__SBML_DOT2SBML_DOT__peg_._348

25. Glycodeoxycholate amidohydrolase (rxn03094_c), EC 3.5.1.24
   H2O + Glycodeoxycholate ⇌ Glycine + Deoxycholate  (cytosol)
   Genes: 1580__SBML_DOT2SBML_DOT__peg_._2249 or 1580__SBML_DOT2SBML_DOT__peg_._71 or 1580__SBML_DOT2SBML_DOT__peg_._958

26. methionyl aminopeptidase (rxn12645_c)
   H2O + gly-asn-L ⇌ Glycine + L-Asparagine  (cytosol)
   Genes: (1580__SBML_DOT2SBML_DOT__peg_._1460 or 1580__SBML_DOT2SBML_DOT__peg_._1543) or 1580__SBML_DOT2SBML_DOT__peg_._348

27. Taurodeoxycholate amidohydrolase (rxn03095_c), EC 3.5.1.24
   H2O + Taurodeoxycholate ⇌ Taurine + Deoxycholate  (cytosol)
   Genes: 1580__SBML_DOT2SBML_DOT__peg_._2249 or 1580__SBML_DOT2SBML_DOT__peg_._71 or 1580__SBML_DOT2SBML_DOT__peg_._958

28. thiazole phosphate synthesis (rxn09310_c)
   ATP + L-Tyrosine + L-Cysteine + 1-deoxy-D-xylulose5-phosphate → H2O + CO2 + PPi + AMP + L-Alanine + 2 H+ + 4-Methyl-5--2-phosphoethyl-thiazole + 4-Hydroxy-benzylalcohol  (cytosol)
   Genes: 1580__SBML_DOT2SBML_DOT__peg_._2543

29. O-Acylcarnitine acylhydrolase (rxn06062_c), EC 3.1.1.28
   H2O + O-Acylcarnitine ⇌ Carboxylic acid + H+ + Carnitine  (cytosol)
   Genes: 1580__SBML_DOT2SBML_DOT__peg_._1414

30. Acyl-CoA hydrolase (rxn05824_c), EC 3.1.2.18, 3.1.2.19, 3.1.2.20
   H2O + Acyl-CoA ⇌ CoA + Carboxylic acid + 2 H+  (cytosol)
   Genes: 1580__SBML_DOT2SBML_DOT__peg_._1895

31. rxn07056 (rxn07056_c), EC 3.5.1.1, 3.5.1.12, 3.5.1.19
   H2O + Amide ⇌ NH3 + Carboxylic acid  (cytosol)
   Genes: 1580__SBML_DOT2SBML_DOT__peg_._1340 or 1580__SBML_DOT2SBML_DOT__peg_._1497 or 1580__SBML_DOT2SBML_DOT__peg_._1675

32. isohexadecanoyl-lipoteichoic acid synthesis (n=24), linked, unsubstituted (rxn10297_c), EC 2.7.8.12
   24 CDPglycerol + Diglucosyl-1,2 diisohexadecanoylglycerol ⇌ 24 CMP + 24 H+ + Isohexadecanoyllipoteichoic acid (n=24), linked, unsubstituted  (cytosol)
   Genes: 1580__SBML_DOT2SBML_DOT__peg_._79 or 1580__SBML_DOT2SBML_DOT__peg_._945

33. isohexadecanoyl-lipoteichoic acid synthesis (n=24), unlinked, D-alanine substituted (rxn10324_c)
   24 ATP + 24 D-Alanine + Isohexadecanoyllipoteichoic acid (n=24), linked, unsubstituted → 24 PPi + 24 AMP + 48 H+ + Isohexadecanoyllipoteichoic acid (n=24), linked, D-alanine substituted  (cytosol)
   Genes: 1580__SBML_DOT2SBML_DOT__peg_._57

34. isohexadecanoyl-lipoteichoic acid synthesis (n=24), linked, glucose substituted (rxn10306_c), EC 2.4.1.52
   24 UDP-glucose + Isohexadecanoyllipoteichoic acid (n=24), linked, unsubstituted ⇌ 24 UDP + Isohexadecanoyllipoteichoic acid (n=24), linked, glucose substituted  (cytosol)
   Genes: 1580__SBML_DOT2SBML_DOT__peg_._2570 or 1580__SBML_DOT2SBML_DOT__peg_._2571 or 1580__SBML_DOT2SBML_DOT__peg_._2573 or 1580__SBML_DOT2SBML_DOT__peg_._2574 or 1580__SBML_DOT2SBML_DOT__peg_._2575 or 1580__SBML_DOT2SBML_DOT__peg_._2576

35. (S,S)-Butane-2,3-diol:NAD+ oxidoreductase (rxn02632_c)
   NAD + (S,S)-2,3-Butanediol ⇌ NADH + H+ + (S)-Acetoin  (cytosol)
   Genes: 1580__SBML_DOT2SBML_DOT__peg_._1341

36. [Acyl-carrier-protein] acetyltransferase (rxn05457_c)
   CoA + Myristoyl-ACP ⇌ Myristoyl-CoA + ACP  (cytosol)
   Genes: 1580__SBML_DOT2SBML_DOT__peg_._297

37. stearyl-ACP:[acyl-carrier-protein] transferase (rxn05459_c), EC 2.3.1.3
   CoA + H+ + Octodecanoyl-ACP ⇌ strcoa + ACP  (cytosol)
   Genes: 1580__SBML_DOT2SBML_DOT__peg_._297

38. 13-methyl-tetra-decanoyl-ACP:[acyl-carrier-protein] transferase (rxn05453_c), EC 2.3.1.0
   CoA + 2 H+ + 13-methyl-tetra-decanoyl-ACP ⇌ fa3coa + ACP  (cytosol)
   Genes: 1580__SBML_DOT2SBML_DOT__peg_._297

39. 2-methylbutanoyl-CoA:[acyl-carrier-protein] transferase (rxn05358_c), EC 2.3.1.0
   2-Methylbutyryl-CoA + ACP ⇌ CoA + H+ + 2-methylbutyryl-ACP  (cytosol)
   Genes: 1580__SBML_DOT2SBML_DOT__peg_._297

40. 4-methyl-3-oxo-hexanoyl-ACP:malonyl-[acyl-carrier-protein] C-acyltransferase (decarboxylating) (rxn05359_c), EC 2.3.1.0
   Malonyl-acyl-carrierprotein- + 2-methylbutyryl-ACP → CO2 + ACP + 4-methyl-3-oxo-hexanoyl-ACP  (cytosol)
   Genes: 1580__SBML_DOT2SBML_DOT__peg_._295 and 1580__SBML_DOT2SBML_DOT__peg_._299

41. 2-methylpropionyl-CoA:[acyl-carrier-protein] transferase (rxn05408_c), EC 2.3.1.0
   Isobutyryl-CoA + ACP ⇌ CoA + H+ + isobutyryl-ACP  (cytosol)
   Genes: 1580__SBML_DOT2SBML_DOT__peg_._297

42. 2-methylpropionyl-ACP:malonyl-[acyl-carrier-protein] C-acyltransferase (decarboxylating) (rxn05409_c), EC 2.3.1.0
   Malonyl-acyl-carrierprotein- + isobutyryl-ACP → CO2 + ACP + 4-methyl-3-oxo-pentanoyl-ACP  (cytosol)
   Genes: 1580__SBML_DOT2SBML_DOT__peg_._295 and 1580__SBML_DOT2SBML_DOT__peg_._299

43. 14-methyl-hexa-decanoyl-ACP:[acyl-carrier-protein] transferase (rxn05452_c), EC 2.3.1.0
   CoA + 2 H+ + 14-methyl-hexa-decanoyl-ACP ⇌ fa12coa + ACP  (cytosol)
   Genes: 1580__SBML_DOT2SBML_DOT__peg_._297

44. anteisoheptadecanoyl-1-acylglycerol-3-phosphate O-acyltransferase (rxn10215_c), EC 2.3.1.51
   fa12coa + 1-anteisoheptadecanoyl-sn-glycerol 3-phosphate → CoA + H+ + 1,2-dianteisoheptadecanoyl-sn-glycerol 3-phosphate  (cytosol)

45. anteisoheptadecanoyl-Diacylglycerol kinase (rxn10254_c), EC 2.7.1.107
   ATP + 1,2-Dianteisoheptadecanoyl-sn-glycerol ⇌ ADP + 1,2-dianteisoheptadecanoyl-sn-glycerol 3-phosphate  (cytosol)
   Genes: 1580__SBML_DOT2SBML_DOT__peg_._88

46. anteisoheptadecanoyl-phosphatidate cytidylyltransferase (rxn10221_c), EC 2.7.7.41
   CTP + 1,2-dianteisoheptadecanoyl-sn-glycerol 3-phosphate ⇌ PPi + H+ + CDP-1,2-dianteisoheptadecanoylglycerol  (cytosol)
   Genes: 1580__SBML_DOT2SBML_DOT__peg_._36

47. anteisoheptadecanoyl-CDPdiacylglycerol:sn-glycerol-3-phosphate 3-phosphatidyltransferase (rxn10260_c), EC 2.7.8.5
   Glycerol-3-phosphate + CDP-1,2-dianteisoheptadecanoylglycerol ⇌ CMP + Dianteisoheptadecanoylphosphatidylglycerophosphate  (cytosol)
   Genes: 1580__SBML_DOT2SBML_DOT__peg_._691

48. anteisoheptadecanoyl-Phosphatidylglycerophosphate phosphohydrolase (rxn10266_c), EC 3.1.3.27
   H2O + Dianteisoheptadecanoylphosphatidylglycerophosphate → Phosphate + H+ + Dianteisoheptadecanoylphosphatidylglycerol  (cytosol)

49. anteisoheptadecanoyl-cardiolipin synthase (rxn10338_c)
   2 Dianteisoheptadecanoylphosphatidylglycerol → Glycerol + Anteisoheptadecanoylcardiolipin (B. subtilis)  (cytosol)

50. Glycerophosphodiester phosphodiesterase (Glycerophosphoglycerol) (rxn08669_c), EC 3.1.4.46
   H2O + Glycerophosphoglycerol ⇌ H+ + Glycerol-3-phosphate + Glycerol  (cytosol)
   Genes: 1580__SBML_DOT2SBML_DOT__peg_._2079 or 1580__SBML_DOT2SBML_DOT__peg_._359 or 1580__SBML_DOT2SBML_DOT__peg_._663

51. isopentadecanoyl-CDPdiacylglycerol:sn-glycerol-3-phosphate 3-phosphatidyltransferase (rxn10262_c), EC 2.7.8.5
   Glycerol-3-phosphate + CDP-1,2-diisopentadecanoylglycerol ⇌ CMP + Diisopentadecanoylphosphatidylglycerophosphate  (cytosol)
   Genes: 1580__SBML_DOT2SBML_DOT__peg_._691

52. Lysophospholipase L2 (2-acylglycerophosphotidate, n-C12:0) (rxn08817_c), EC 3.1.1.5
   H2O + 2-dodecanoyl-sn-glycerol 3-phosphate ⇌ 2 H+ + Glycerol-3-phosphate + ddca  (cytosol)
   Genes: 1580__SBML_DOT2SBML_DOT__peg_._1394

53. Lysophospholipase L1 (2-acylglycerophosphotidate, n-C12:0) (periplasm) (rxn08796_c), EC 3.1.1.5
   H2O + 1-dodecanoyl-sn-glycerol 3-phosphate ⇌ H+ + Glycerol-3-phosphate + ddca  (cytosol)
   Genes: 1580__SBML_DOT2SBML_DOT__peg_._1394

54. Lysophospholipase L2 (2-acylglycerophosphotidate, n-C18:1) (rxn08823_c), EC 3.1.1.5
   H2O + 2-octadec-11-enoyl-sn-glycerol 3-phosphate ⇌ 2 H+ + Glycerol-3-phosphate + octadecenoate  (cytosol)
   Genes: 1580__SBML_DOT2SBML_DOT__peg_._1394

55. Lysophospholipase L1 (2-acylglycerophosphotidate, n-C18:1) (periplasm) (rxn08802_c), EC 3.1.1.5
   H2O + 1-octadec-11-enoyl-sn-glycerol 3-phosphate ⇌ 2 H+ + Glycerol-3-phosphate + octadecenoate  (cytosol)
   Genes: 1580__SBML_DOT2SBML_DOT__peg_._1394

56. anteisopentadecanoyl-CDPdiacylglycerol:sn-glycerol-3-phosphate 3-phosphatidyltransferase (rxn10263_c), EC 2.7.8.5
   Glycerol-3-phosphate + CDP-1,2-dianteisopentadecanoylglycerol ⇌ CMP + Dianteisopentadecanoylphosphatidylglycerophosphate  (cytosol)
   Genes: 1580__SBML_DOT2SBML_DOT__peg_._691

57. Lysophospholipase L1 (2-acylglycerophosphotidate, n-C16:0) (periplasm) (rxn08799_c), EC 3.1.1.5
   H2O + 1-hexadecanoyl-sn-glycerol 3-phosphate ⇌ 2 H+ + Glycerol-3-phosphate + Palmitate  (cytosol)
   Genes: 1580__SBML_DOT2SBML_DOT__peg_._1394

58. Phosphatidylglycerol synthase (n-C16:0) (rxn09111_c), EC 2.7.8.5
   Glycerol-3-phosphate + CDP-1,2-dihexadecanoylglycerol ⇌ CMP + Phosphatidylglycerophosphate dihexadecanoyl  (cytosol)
   Genes: 1580__SBML_DOT2SBML_DOT__peg_._691

59. Phosphatidylglycerol synthase (n-C18:1) (rxn09114_c), EC 2.7.8.5
   Glycerol-3-phosphate + CDP-1,2-dioctadec-11-enoylglycerol ⇌ CMP + Phosphatidylglycerophosphate dioctadec-11-enoyl  (cytosol)
   Genes: 1580__SBML_DOT2SBML_DOT__peg_._691

60. Lysophospholipase L2 (2-acylglycerophosphotidate, n-C18:0) (rxn08822_c), EC 3.1.1.5
   H2O + 2-octadecanoyl-sn-glycerol 3-phosphate ⇌ 2 H+ + Glycerol-3-phosphate + ocdca  (cytosol)
   Genes: 1580__SBML_DOT2SBML_DOT__peg_._1394

61. Lysophospholipase L1 (2-acylglycerophosphotidate, n-C18:0) (periplasm) (rxn08801_c), EC 3.1.1.5
   H2O + 1-octadecanoyl-sn-glycerol 3-phosphate ⇌ H+ + Glycerol-3-phosphate + ocdca  (cytosol)
   Genes: 1580__SBML_DOT2SBML_DOT__peg_._1394

62. isohexadecanoyl-CDPdiacylglycerol:sn-glycerol-3-phosphate 3-phosphatidyltransferase (rxn10264_c), EC 2.7.8.5
   Glycerol-3-phosphate + CDP-1,2-diisohexadecanoylglycerol ⇌ CMP + Diisohexadecanoylphosphatidylglycerophosphate  (cytosol)
   Genes: 1580__SBML_DOT2SBML_DOT__peg_._691

63. Lysophospholipase L2 (2-acylglycerophosphotidate, n-C16:1) (rxn08821_c), EC 3.1.1.5
   H2O + 2-hexadec-9-enoyl-sn-glycerol 3-phosphate ⇌ 2 H+ + Glycerol-3-phosphate + hexadecenoate  (cytosol)
   Genes: 1580__SBML_DOT2SBML_DOT__peg_._1394

64. Phosphatidylglycerol synthase (n-C18:0) (rxn09113_c), EC 2.7.8.5
   Glycerol-3-phosphate + CDP-1,2-dioctadecanoylglycerol ⇌ CMP + Phosphatidylglycerophosphate dioctadecanoyl  (cytosol)
   Genes: 1580__SBML_DOT2SBML_DOT__peg_._691

65. Lysophospholipase L2 (2-acylglycerophosphotidate, n-C16:0) (rxn08820_c), EC 3.1.1.5
   H2O + 2-hexadecanoyl-sn-glycerol 3-phosphate ⇌ 2 H+ + Glycerol-3-phosphate + Palmitate  (cytosol)
   Genes: 1580__SBML_DOT2SBML_DOT__peg_._1394

66. Phosphatidylglycerol synthase (n-C14:1) (rxn09110_c), EC 2.7.8.5
   Glycerol-3-phosphate + CDP-1,2-ditetradec-7-enoylglycerol ⇌ CMP + Phosphatidylglycerophosphate ditetradec-7-enoyl  (cytosol)
   Genes: 1580__SBML_DOT2SBML_DOT__peg_._691

67. Lysophospholipase L2 (2-acylglycerophosphotidate, n-C14:0) (rxn08818_c), EC 3.1.1.5
   H2O + 2-tetradecanoyl-sn-glycerol 3-phosphate ⇌ 2 H+ + Glycerol-3-phosphate + Myristic acid  (cytosol)
   Genes: 1580__SBML_DOT2SBML_DOT__peg_._1394

68. Phosphatidylglycerol synthase (n-C14:0) (rxn09109_c), EC 2.7.8.5
   Glycerol-3-phosphate + CDP-1,2-ditetradecanoylglycerol ⇌ CMP + Phosphatidylglycerophosphate ditetradecanoyl  (cytosol)
   Genes: 1580__SBML_DOT2SBML_DOT__peg_._691

69. isoheptadecanoyl-CDPdiacylglycerol:sn-glycerol-3-phosphate 3-phosphatidyltransferase (rxn10259_c), EC 2.7.8.5
   Glycerol-3-phosphate + CDP-1,2-diisoheptadecanoylglycerol ⇌ CMP + Diisoheptadecanoylphosphatidylglycerophosphate  (cytosol)
   Genes: 1580__SBML_DOT2SBML_DOT__peg_._691

70. isoheptadecanoyl-Phosphatidylglycerophosphate phosphohydrolase (rxn10265_c), EC 3.1.3.27
   H2O + Diisoheptadecanoylphosphatidylglycerophosphate → Phosphate + H+ + Diisoheptadecanoylphosphatidylglycerol  (cytosol)

71. isoheptadecanoyl-cardiolipin synthase (rxn10337_c)
   2 Diisoheptadecanoylphosphatidylglycerol → Glycerol + Isoheptadecanoylcardiolipin (B. subtilis)  (cytosol)

72. Lysophospholipase L1 (2-acylglycerophosphotidate, n-C16:1) (periplasm) (rxn08800_c), EC 3.1.1.5
   H2O + 1-hexadec-9-enoyl-sn-glycerol 3-phosphate ⇌ 2 H+ + Glycerol-3-phosphate + hexadecenoate  (cytosol)
   Genes: 1580__SBML_DOT2SBML_DOT__peg_._1394

73. isotetradecanoyl-CDPdiacylglycerol:sn-glycerol-3-phosphate 3-phosphatidyltransferase (rxn10261_c), EC 2.7.8.5
   Glycerol-3-phosphate + CDP-1,2-diisotetradecanoylglycerol ⇌ CMP + Diisotetradecanoylphosphatidylglycerophosphate  (cytosol)
   Genes: 1580__SBML_DOT2SBML_DOT__peg_._691

74. Lysophospholipase L1 (2-acylglycerophosphotidate, n-C14:0) (periplasm) (rxn08797_c), EC 3.1.1.5
   H2O + 1-tetradecanoyl-sn-glycerol 3-phosphate ⇌ H+ + Glycerol-3-phosphate + Myristic acid  (cytosol)
   Genes: 1580__SBML_DOT2SBML_DOT__peg_._1394

75. Phosphatidylglycerol synthase (n-C12:0) (rxn09108_c), EC 2.7.8.5
   Glycerol-3-phosphate + CDP-1,2-didodecanoylglycerol ⇌ CMP + Phosphatidylglycerophosphate didodecanoyl  (cytosol)
   Genes: 1580__SBML_DOT2SBML_DOT__peg_._691

76. Phosphatidylglycerol synthase (n-C16:1) (rxn09112_c), EC 2.7.8.5
   Glycerol-3-phosphate + CDP-1,2-dihexadec-9-enoylglycerol ⇌ CMP + Phosphatidylglycerophosphate dihexadec-9-enoyl  (cytosol)
   Genes: 1580__SBML_DOT2SBML_DOT__peg_._691

77. isoheptadecanoyl-glycerol-3-phosphate O-acyltransferase (rxn10205_c), EC 2.3.1.15
   Glycerol-3-phosphate + fa11coa → CoA + 1-isoheptadecanoyl-sn-glycerol 3-phosphate  (cytosol)

78. isoheptadecanoyl-1-acylglycerol-3-phosphate O-acyltransferase (rxn10214_c), EC 2.3.1.51
   fa11coa + 1-isoheptadecanoyl-sn-glycerol 3-phosphate → CoA + H+ + 1,2-diisoheptadecanoyl-sn-glycerol 3-phosphate  (cytosol)

79. isoheptadecanoyl-Diacylglycerol kinase (rxn10253_c), EC 2.7.1.107
   ATP + 1,2-Diisoheptadecanoyl-sn-glycerol ⇌ ADP + 1,2-diisoheptadecanoyl-sn-glycerol 3-phosphate  (cytosol)
   Genes: 1580__SBML_DOT2SBML_DOT__peg_._88

80. isoheptadecanoyl-phosphatidate cytidylyltransferase (rxn10220_c), EC 2.7.7.41
   CTP + 1,2-diisoheptadecanoyl-sn-glycerol 3-phosphate ⇌ PPi + H+ + CDP-1,2-diisoheptadecanoylglycerol  (cytosol)
   Genes: 1580__SBML_DOT2SBML_DOT__peg_._36

81. isoheptadecanoyl-CDPdiacylglycerol-serine O-phosphatidyltransferase (rxn10226_c), EC 2.7.8.8
   L-Serine + CDP-1,2-diisoheptadecanoylglycerol → CMP + 2 H+ + Diisoheptadecanoylphosphatidylserine  (cytosol)

82. isoheptadecanoyl-phosphatidylserine decarboxylase (rxn10232_c), EC 4.1.1.65
   2 H+ + Diisoheptadecanoylphosphatidylserine → CO2 + Diisoheptadecanoylphosphatidylethanolamine  (cytosol)

83. anteisoheptadecanoyl-glycerol-3-phosphate O-acyltransferase (rxn10206_c), EC 2.3.1.15
   Glycerol-3-phosphate + fa12coa → CoA + 1-anteisoheptadecanoyl-sn-glycerol 3-phosphate  (cytosol)

84. Lysophospholipase L2 (2-acylglycerophosphoethanolamine, n-C14:0) (rxn08839_c), EC 3.1.1.5
   H2O + 2-Acyl-sn-glycero-3-phosphoethanolamine tetradecanoyl ⇌ H+ + Glycerophosphoethanolamine + Myristic acid  (cytosol)
   Genes: 1580__SBML_DOT2SBML_DOT__peg_._1394

85. Lysophospholipase L1 (2-acylglycerophosphoethanolamine, n-C16:1) (periplasm) (rxn08807_c), EC 3.1.1.5
   H2O + 1-Acyl-sn-glycero-3-phosphoethanolamine hexadec-9-enoyl ⇌ H+ + Glycerophosphoethanolamine + hexadecenoate  (cytosol)
   Genes: 1580__SBML_DOT2SBML_DOT__peg_._1394

86. Lysophospholipase L2 (2-acylglycerophosphoethanolamine, n-C12:0) (rxn08838_c), EC 3.1.1.5
   H2O + 2-Acyl-sn-glycero-3-phosphoethanolamine dodecanoyl ⇌ H+ + Glycerophosphoethanolamine + ddca  (cytosol)
   Genes: 1580__SBML_DOT2SBML_DOT__peg_._1394

87. Lysophospholipase L1 (2-acylglycerophosphoethanolamine, n-C18:1) (periplasm) (rxn08809_c), EC 3.1.1.5
   H2O + L-2-Lysophosphatidylethanolamine ⇌ H+ + Glycerophosphoethanolamine + octadecenoate  (cytosol)
   Genes: 1580__SBML_DOT2SBML_DOT__peg_._1394

88. Lysophospholipase L2 (2-acylglycerophosphoethanolamine, n-C16:0) (rxn08841_c), EC 3.1.1.5
   H2O + 2-Acyl-sn-glycero-3-phosphoethanolamine (n-C16:0) ⇌ H+ + Palmitate + Glycerophosphoethanolamine  (cytosol)
   Genes: 1580__SBML_DOT2SBML_DOT__peg_._1394

89. Lysophospholipase L1 (2-acylglycerophosphoglycerol, n-C16:0) (periplasm) (rxn08813_c), EC 3.1.1.5
   H2O + 1-Acyl-sn-glycero-3-phosphoglycerol hexadecanoyl ⇌ H+ + Palmitate + Glycerophosphoglycerol  (cytosol)
   Genes: 1580__SBML_DOT2SBML_DOT__peg_._1394

90. Lysophospholipase L2 (2-acylglycerophosphoglycerol, n-C16:0) (rxn08848_c), EC 3.1.1.5
   H2O + 2-Acyl-sn-glycero-3-phosphoglycerol hexadecanoyl ⇌ H+ + Palmitate + Glycerophosphoglycerol  (cytosol)
   Genes: 1580__SBML_DOT2SBML_DOT__peg_._1394

91. Lysophospholipase L1 (2-acylglycerophosphoethanolamine, n-C16:0) (periplasm) (rxn08806_c), EC 3.1.1.5
   H2O + 1-Acyl-sn-glycero-3-phosphoethanolamine hexadecanoyl ⇌ H+ + Palmitate + Glycerophosphoethanolamine  (cytosol)
   Genes: 1580__SBML_DOT2SBML_DOT__peg_._1394

92. b-ketoacyl synthetase (palmitate, n-C16:0) (rxn05291_c)
   6 H2O + 14 NADP + 8 CoA + 7 CO2 + Palmitate → 14 NADPH + Acetyl-CoA + 20 H+ + 7 Malonyl-CoA  (cytosol)

93. Acetyl-CoA:carbon-dioxide ligase (ADP-forming) (rxn06673_c), EC 6.4.1.2
   Acetyl-CoA + Carboxybiotin-carboxyl-carrier protein → Malonyl-CoA + Holo-[carboxylase]  (cytosol)
   Genes: 1580__SBML_DOT2SBML_DOT__peg_._290 and 1580__SBML_DOT2SBML_DOT__peg_._291

94. biotin-carboxyl-carrier-protein:carbon-dioxide ligase (ADP-forming) (rxn06672_c), EC 6.3.4.14
   ATP + H2CO3 + Holo-[carboxylase] ⇌ ADP + Phosphate + H+ + Carboxybiotin-carboxyl-carrier protein  (cytosol)
   Genes: 1580__SBML_DOT2SBML_DOT__peg_._292 and 1580__SBML_DOT2SBML_DOT__peg_._294

95. Acetyl-CoA:maltose O-acetyltransferase (rxn01133_c), EC 2.3.1.79
   Acetyl-CoA + Maltose → CoA + Acetyl-maltose  (cytosol)
   Genes: 1580__SBML_DOT2SBML_DOT__peg_._1058 or 1580__SBML_DOT2SBML_DOT__peg_._1467 or 1580__SBML_DOT2SBML_DOT__peg_._2721

96. Lysophospholipase L2 (2-acylglycerophosphoethanolamine, n-C18:1) (rxn08844_c), EC 3.1.1.5
   H2O + 2-Acyl-sn-glycero-3-phosphoethanolamine octadec-11-enoyl ⇌ H+ + Glycerophosphoethanolamine + octadecenoate  (cytosol)
   Genes: 1580__SBML_DOT2SBML_DOT__peg_._1394

97. Lysophospholipase L2 (2-acylglycerophosphoethanolamine, n-C18:0) (rxn08843_c), EC 3.1.1.5
   H2O + 2-Acyl-sn-glycero-3-phosphoethanolamine (n-C18:0) ⇌ H+ + Glycerophosphoethanolamine + ocdca  (cytosol)
   Genes: 1580__SBML_DOT2SBML_DOT__peg_._1394

98. Lysophospholipase L1 (2-acylglycerophosphoethanolamine, n-C14:0) (periplasm) (rxn08804_c), EC 3.1.1.5
   H2O + 1-Acyl-sn-glycero-3-phosphoethanolamine tetradecanoyl ⇌ H+ + Glycerophosphoethanolamine + Myristic acid  (cytosol)
   Genes: 1580__SBML_DOT2SBML_DOT__peg_._1394

99. Lysophospholipase L1 (2-acylglycerophosphoethanolamine, n-C12:0) (periplasm) (rxn08803_c), EC 3.1.1.5
   H2O + 1-Acyl-sn-glycero-3-phosphoethanolamine dodecanoyl ⇌ H+ + Glycerophosphoethanolamine + ddca  (cytosol)
   Genes: 1580__SBML_DOT2SBML_DOT__peg_._1394

100. Lysophospholipase L1 (2-acylglycerophosphoethanolamine, n-C14:1) (periplasm) (rxn08805_c), EC 3.1.1.5
   H2O + 1-Acyl-sn-glycero-3-phosphoethanolamine tetradec-7-enoyl ⇌ H+ + Glycerophosphoethanolamine + tetradecenoate  (cytosol)
   Genes: 1580__SBML_DOT2SBML_DOT__peg_._1394

101. Lysophospholipase L2 (2-acylglycerophosphoethanolamine, n-C16:1) (rxn08842_c), EC 3.1.1.5
   H2O + 2-Acyl-sn-glycero-3-phosphoethanolamine hexadec-9-enoyl ⇌ H+ + Glycerophosphoethanolamine + hexadecenoate  (cytosol)
   Genes: 1580__SBML_DOT2SBML_DOT__peg_._1394

102. Lysophospholipase L1 (2-acylglycerophosphoglycerol, n-C16:1) (periplasm) (rxn08814_c), EC 3.1.1.5
   H2O + 1-Acyl-sn-glycero-3-phosphoglycerol hexadec-9-enoyl ⇌ H+ + Glycerophosphoglycerol + hexadecenoate  (cytosol)
   Genes: 1580__SBML_DOT2SBML_DOT__peg_._1394

103. Lysophospholipase L2 (2-acylglycerophosphoglycerol, n-C12:0) (rxn08845_c), EC 3.1.1.5
   H2O + 2-Acyl-sn-glycero-3-phosphoglycerol dodecanoyl ⇌ H+ + ddca + Glycerophosphoglycerol  (cytosol)
   Genes: 1580__SBML_DOT2SBML_DOT__peg_._1394

104. Lysophospholipase L1 (2-acylglycerophosphoglycerol, n-C12:0) (periplasm) (rxn08810_c), EC 3.1.1.5
   H2O + 1-Acyl-sn-glycero-3-phosphoglycerol dodecanoyl ⇌ H+ + ddca + Glycerophosphoglycerol  (cytosol)
   Genes: 1580__SBML_DOT2SBML_DOT__peg_._1394

105. Lysophospholipase L1 (2-acylglycerophosphoglycerol, n-C18:0) (periplasm) (rxn08815_c), EC 3.1.1.5
   H2O + 1-Acyl-sn-glycero-3-phosphoglycerol octadecanoyl ⇌ H+ + ocdca + Glycerophosphoglycerol  (cytosol)
   Genes: 1580__SBML_DOT2SBML_DOT__peg_._1394

106. Lysophospholipase L2 (2-acylglycerophosphoglycerol, n-C18:0) (rxn08850_c), EC 3.1.1.5
   H2O + 2-Acyl-sn-glycero-3-phosphoglycerol octadecanoyl ⇌ H+ + ocdca + Glycerophosphoglycerol  (cytosol)
   Genes: 1580__SBML_DOT2SBML_DOT__peg_._1394